One subsystem of ViNE_precursor (diCenzo-GC/ViNE_Reconstruction), a genome-scale metabolic model of an organism or community that the file does not name: 18 reactions and 18 genes.

1. chlorophyllide-a oxygenase
   2 Leave_PROTON + Leave_OXYGEN-MOLECULE + Leave_NADPH + Leave_CHLOROPHYLLIDE-A → Leave_WATER + Leave_NADP + Leave_CPD-7015  (H)
   Genes: Leave_MtrunA17Chr1g0159921

2. chlorophyllide-a oxygenase
   Leave_OXYGEN-MOLECULE + Leave_NADPH + Leave_CPD-7015 → 2 Leave_WATER + Leave_NADP + Leave_CPD-7014  (H)
   Genes: Leave_MtrunA17Chr8g0355281 or Leave_MtrunA17Chr1g0159921

3. RXN-7674
   Leave_PROTON + Leave_PHYTYL-PYROPHOSPHATE + Leave_CPD-7014 → Leave_PPI + Leave_CHLOROPHYLL-B  (H)
   Genes: Leave_Medtr7g069400.1

4. chlorophyllide-a oxygenase
   2 NoduleI_PROTON + NoduleI_OXYGEN-MOLECULE + NoduleI_NADPH + NoduleI_CHLOROPHYLLIDE-A → NoduleI_WATER + NoduleI_NADP + NoduleI_CPD-7015  (H)
   Genes: NoduleI_MtrunA17Chr1g0159921

5. chlorophyllide-a oxygenase
   NoduleI_OXYGEN-MOLECULE + NoduleI_NADPH + NoduleI_CPD-7015 → 2 NoduleI_WATER + NoduleI_NADP + NoduleI_CPD-7014  (H)
   Genes: NoduleI_MtrunA17Chr8g0355281 or NoduleI_MtrunA17Chr1g0159921

6. RXN-7674
   NoduleI_PROTON + NoduleI_PHYTYL-PYROPHOSPHATE + NoduleI_CPD-7014 → NoduleI_PPI + NoduleI_CHLOROPHYLL-B  (H)
   Genes: NoduleI_Medtr7g069400.1

7. chlorophyllide-a oxygenase
   2 NoduleIId_PROTON + NoduleIId_OXYGEN-MOLECULE + NoduleIId_NADPH + NoduleIId_CHLOROPHYLLIDE-A → NoduleIId_WATER + NoduleIId_NADP + NoduleIId_CPD-7015  (H)
   Genes: NoduleIId_MtrunA17Chr1g0159921

8. chlorophyllide-a oxygenase
   NoduleIId_OXYGEN-MOLECULE + NoduleIId_NADPH + NoduleIId_CPD-7015 → 2 NoduleIId_WATER + NoduleIId_NADP + NoduleIId_CPD-7014  (H)
   Genes: NoduleIId_MtrunA17Chr8g0355281 or NoduleIId_MtrunA17Chr1g0159921

9. RXN-7674
   NoduleIId_PROTON + NoduleIId_PHYTYL-PYROPHOSPHATE + NoduleIId_CPD-7014 → NoduleIId_PPI + NoduleIId_CHLOROPHYLL-B  (H)
   Genes: NoduleIId_Medtr7g069400.1

10. chlorophyllide-a oxygenase
   2 NoduleIIp_PROTON + NoduleIIp_OXYGEN-MOLECULE + NoduleIIp_NADPH + NoduleIIp_CHLOROPHYLLIDE-A → NoduleIIp_WATER + NoduleIIp_NADP + NoduleIIp_CPD-7015  (H)
   Genes: NoduleIIp_MtrunA17Chr1g0159921

11. chlorophyllide-a oxygenase
   NoduleIIp_OXYGEN-MOLECULE + NoduleIIp_NADPH + NoduleIIp_CPD-7015 → 2 NoduleIIp_WATER + NoduleIIp_NADP + NoduleIIp_CPD-7014  (H)
   Genes: NoduleIIp_MtrunA17Chr8g0355281 or NoduleIIp_MtrunA17Chr1g0159921

12. RXN-7674
   NoduleIIp_PROTON + NoduleIIp_PHYTYL-PYROPHOSPHATE + NoduleIIp_CPD-7014 → NoduleIIp_PPI + NoduleIIp_CHLOROPHYLL-B  (H)
   Genes: NoduleIIp_Medtr7g069400.1

13. chlorophyllide-a oxygenase
   2 NoduleIZ_PROTON + NoduleIZ_OXYGEN-MOLECULE + NoduleIZ_NADPH + NoduleIZ_CHLOROPHYLLIDE-A → NoduleIZ_WATER + NoduleIZ_NADP + NoduleIZ_CPD-7015  (H)
   Genes: NoduleIZ_MtrunA17Chr1g0159921

14. chlorophyllide-a oxygenase
   NoduleIZ_OXYGEN-MOLECULE + NoduleIZ_NADPH + NoduleIZ_CPD-7015 → 2 NoduleIZ_WATER + NoduleIZ_NADP + NoduleIZ_CPD-7014  (H)
   Genes: NoduleIZ_MtrunA17Chr8g0355281 or NoduleIZ_MtrunA17Chr1g0159921

15. RXN-7674
   NoduleIZ_PROTON + NoduleIZ_PHYTYL-PYROPHOSPHATE + NoduleIZ_CPD-7014 → NoduleIZ_PPI + NoduleIZ_CHLOROPHYLL-B  (H)
   Genes: NoduleIZ_Medtr7g069400.1

16. chlorophyllide-a oxygenase
   2 NoduleIII_PROTON + NoduleIII_OXYGEN-MOLECULE + NoduleIII_NADPH + NoduleIII_CHLOROPHYLLIDE-A → NoduleIII_WATER + NoduleIII_NADP + NoduleIII_CPD-7015  (H)
   Genes: NoduleIII_MtrunA17Chr1g0159921

17. chlorophyllide-a oxygenase
   NoduleIII_OXYGEN-MOLECULE + NoduleIII_NADPH + NoduleIII_CPD-7015 → 2 NoduleIII_WATER + NoduleIII_NADP + NoduleIII_CPD-7014  (H)
   Genes: NoduleIII_MtrunA17Chr8g0355281 or NoduleIII_MtrunA17Chr1g0159921

18. RXN-7674
   NoduleIII_PROTON + NoduleIII_PHYTYL-PYROPHOSPHATE + NoduleIII_CPD-7014 → NoduleIII_PPI + NoduleIII_CHLOROPHYLL-B  (H)
   Genes: NoduleIII_Medtr7g069400.1

Genes: Leave_Medtr7g069400.1, Leave_MtrunA17Chr1g0159921, Leave_MtrunA17Chr8g0355281, NoduleI_Medtr7g069400.1, NoduleI_MtrunA17Chr1g0159921, NoduleI_MtrunA17Chr8g0355281, NoduleIId_Medtr7g069400.1, NoduleIId_MtrunA17Chr1g0159921, NoduleIId_MtrunA17Chr8g0355281, NoduleIIp_Medtr7g069400.1, NoduleIIp_MtrunA17Chr1g0159921, NoduleIIp_MtrunA17Chr8g0355281, NoduleIZ_Medtr7g069400.1, NoduleIZ_MtrunA17Chr1g0159921, NoduleIZ_MtrunA17Chr8g0355281, NoduleIII_Medtr7g069400.1, NoduleIII_MtrunA17Chr1g0159921, NoduleIII_MtrunA17Chr8g0355281

Subsystem: chlorophyll cycle